One subsystem of SRR9274807.asm1 (Gibbons-Lab/2021_microbiome_course_data), a genome-scale metabolic model of an organism or community that the file does not name: 5 reactions and 4 genes.
The model file names no subsystems; reactions are grouped by the subsystem or pathway that their identifiers have in BiGG, VMH, KEGG or MetaCyc, so a group may be only a fragment of its pathway.

1. Murein D,D-carboxypeptidase (murein5p3p) (periplasm), EC 3.4.16.4
   H2O + Two linked disacharide pentapeptide and tripeptide murein units (uncrosslinked, middle of chain) -> D-Alanine + Two linked disacharide tetrapeptide and tripeptide murein units (uncrosslinked, middle of chain)  (periplasm)
   MetaNetX MNXR143209

2. Murein polymerizing transglycosylase
   2 Undecaprenyl-diphospho-N-acetylmuramoyl-(N-acetylglucosamine)-L-ala-D-glu-meso-2,6-diaminopimeloyl-D-ala-D-ala [cytosol] -> 2 H+ [cytosol] + Two linked disacharide pentapeptide murein units (uncrosslinked, middle of chain) [periplasm] + 2 Undecaprenyl diphosphate [cytosol]
   Genes: k141_28_19 or k141_28_24 or k141_57_48 or (k141_28_19 and k141_57_48)
   MetaNetX MNXR143249

3. Murein crosslinking transpeptidase 1A:(A2pm->D-ala) (periplasm)
   Two linked disacharide pentapeptide murein units (uncrosslinked, middle of chain) -> D-Alanine + Two disacharide linked murein units, pentapeptide crosslinked tetrapeptide (A2pm->D-ala) (middle of chain)  (periplasm)
   Genes: k141_28_24 or k141_51_17 or k141_57_48 or (k141_28_24 and k141_51_17)
   MetaNetX MNXR101426

4. Murein L,D-carboxypeptidase (murein5px4p) (periplasm), EC 3.4.17.13
   H2O + Two disacharide linked murein units, pentapeptide crosslinked tetrapeptide (A2pm->D-ala) (middle of chain) -> D-Alanyl-D-alanine + Two disacharide linked murein units, tripeptide crosslinked tetrapeptide (A2pm->D-ala) (middle of chain)  (periplasm)
   MetaNetX MNXR143237

5. Murein crosslinking transpeptidase 1B:(A2pm->A2pm) (periplasm)
   Two linked disacharide pentapeptide murein units (uncrosslinked, middle of chain) -> D-Alanyl-D-alanine + Two disacharide linked murein units, pentapeptide corsslinked tripeptide (A2pm->A2pm) (middle of chain)  (periplasm)
   Genes: k141_57_48
   MetaNetX MNXR143204

Subsystem: Murein Biosynthesis